Alanine, aspartate and glutamate metabolism in Methanoplanus petrolearius (strain DSM 11571 / OCM 486 / SEBR 4847)
Subsystem of Path2Models BMID000000141694, a genome-scale metabolic model of Methanoplanus petrolearius (strain DSM 11571 / OCM 486 / SEBR 4847). It holds 23 reactions and 40 genes.
The model assigns no subsystems; reactions are grouped by the KEGG pathway of their KEGG reaction, so a group may be only a fragment of its pathway. Arrows are two-way because the pipeline did not curate directions.

1. 5-phosphoribosylamine:diphosphate phospho-alpha-D-ribosyltransferase (glutamate-amidating), EC 2.4.2.14
   H2O + L-glutamine zwitterion + 5-phosphoribosyl diphosphate ⇌ diphosphate(3-) + 5-phosphonato-D-ribosylaminium(1-) + L-glutamate  (intracellular)
   Genes: purF or MetaCyc_GHOF_2714_MONOMER
   KEGG R01072

2. hydrogen-carbonate:L-glutamine amido-ligase (ADP-forming, carbamate-phosphorylating), EC 6.3.5.5
   H2O + 2 ATP + L-glutamine zwitterion + bicarbonate ⇌ 2 H(+) + carbamoyl phosphate(2-) + 2 ADP + L-glutamate + phosphate  (intracellular)
   Genes: carB or carA or MetaCyc_GHOF_1550_MONOMER
   KEGG R00575

3. carbamoyl-phosphate:L-aspartate carbamoyltransferase, EC 2.1.3.2
   H(+) + N-carbamoyl-L-aspartate(2-) + phosphate ⇌ carbamoyl phosphate(2-) + L-aspartate(1-)  (intracellular)
   Genes: pyrI or pyrB or MetaCyc_GHOF_959_MONOMER or MetaCyc_GHOF_960_MONOMER
   KEGG R01397

4. IMP:L-aspartate ligase (GDP-forming), EC 6.3.4.4
   H(+) + IMP(2-) + L-aspartate(1-) + GTP ⇌ 2 H(+) + GDP(2-) + N(6)-(1,2-dicarboxylatoethyl)-AMP(4-) + phosphate  (intracellular)
   Genes: MPET_RS00035 or MetaCyc_GHOF_7_MONOMER
   KEGG R01135

5. N6-(1,2-dicarboxyethyl)AMP AMP-lyase (fumarate-forming), EC 4.3.2.2
   AMP + fumarate(2-) ⇌ N(6)-(1,2-dicarboxylatoethyl)-AMP(4-)  (intracellular)
   Genes: purB or MetaCyc_GHOF_1959_MONOMER
   KEGG R01083

6. L-aspartate:L-glutamine amido-ligase (AMP-forming), EC 6.3.5.4
   H2O + ATP + L-glutamine zwitterion + L-aspartate(1-) ⇌ H(+) + diphosphate(3-) + AMP + L-asparagine zwitterion + L-glutamate  (intracellular)
   Genes: asnB or MPET_RS09750 or gltA or MetaCyc_GHOF_1970_MONOMER or MetaCyc_GHOF_83_MONOMER
   KEGG R00578

7. L-aspartate:ammonia ligase (AMP-forming), EC 6.3.1.1, 6.3.5.4
   H(+) + diphosphate(3-) + AMP + L-asparagine zwitterion ⇌ NH4(+) + ATP + L-aspartate(1-)  (intracellular)
   Genes: asnB or MPET_RS09750 or MetaCyc_GHOF_1970_MONOMER or MetaCyc_GHOF_83_MONOMER
   KEGG R00483

8. aspartate racemase, EC 5.1.1.13
   D-aspartate(1-) ⇌ L-aspartate(1-)  (intracellular)
   Genes: MPET_RS02235 or MetaCyc_GHOF_451_MONOMER
   KEGG R00491

9. L-Aspartate:2-oxoglutarate aminotransferase, EC 2.6.1.1
   oxaloacetate + L-glutamate ⇌ 2-oxoglutarate + L-aspartate(1-)  (intracellular)
   Genes: MPET_RS01600 or MPET_RS06735 or MetaCyc_GHOF_323_MONOMER
   KEGG R00355

10. L-Glutamate:NADP+ oxidoreductase (transaminating), EC 1.4.1.13
   H(+) + 2-oxoglutarate + L-glutamine zwitterion + NADPH ⇌ NADP(+) + 2 L-glutamate  (intracellular)
   Genes: gltA or MPET_RS01600 or MPET_RS06735 or MPET_RS11570 or asnB or MPET_RS09750 or MetaCyc_GHOF_2139_MONOMER or MetaCyc_GHOF_1290_MONOMER or MetaCyc_GHOF_1767_MONOMER
   KEGG R00114

11. L-glutamate:NAD+ oxidoreductase (transaminating), EC 1.4.1.14
   H(+) + NADH(2-) + 2-oxoglutarate + L-glutamine zwitterion ⇌ NAD(+) + 2 L-glutamate  (intracellular)
   Genes: gltA or MPET_RS01600 or MPET_RS06735 or MPET_RS11570 or asnB or MPET_RS09750 or MetaCyc_GHOF_2139_MONOMER
   KEGG R00093

12. L-glutamate:NAD+ oxidoreductase (deaminating), EC 1.4.1.2, 1.4.1.3, 1.4.1.4
   H2O + NAD(+) + L-glutamate ⇌ H(+) + NADH(2-) + NH4(+) + 2-oxoglutarate  (intracellular)
   Genes: MPET_RS11570 or MPET_RS01600 or MPET_RS06735 or gltA
   KEGG R00243

13. L-Glutamate:NADP+ oxidoreductase (deaminating), EC 1.4.1.13, 1.4.1.2, 1.4.1.3, 1.4.1.4
   H2O + NADP(+) + L-glutamate ⇌ H(+) + NH4(+) + 2-oxoglutarate + NADPH  (intracellular)
   Genes: MPET_RS11570 or MPET_RS01600 or MPET_RS06735 or gltA or MetaCyc_GHOF_2343_MONOMER or MetaCyc_GHOF_2139_MONOMER or MetaCyc_GHOF_1290_MONOMER or MetaCyc_GHOF_1767_MONOMER
   KEGG R00248

14. L-Alanine:2-oxoglutarate aminotransferase, EC 2.6.1.2
   pyruvate + L-glutamate ⇌ 2-oxoglutarate + L-alanine zwitterion  (intracellular)
   Genes: MPET_RS01600 or MPET_RS06735
   KEGG R00258

15. L-Glutamate:ammonia ligase (ADP-forming), EC 6.3.1.2
   H(+) + L-glutamine zwitterion + ADP + phosphate ⇌ NH4(+) + ATP + L-glutamate  (intracellular)
   Genes: MPET_RS06365 or MetaCyc_GHOF_1282_MONOMER
   KEGG R00253

16. L-glutamate 1-carboxy-lyase (4-aminobutanoate-forming), EC 4.1.1.15, 4.1.1.19
   H(+) + L-glutamate ⇌ CO(2) + 4-aminobutanoate  (intracellular)
   Genes: gad or MetaCyc_GHOF_2484_MONOMER
   KEGG R00261

17. Carbon-dioxide:ammonia ligase (ADP-forming,carbamate-phosphorylating), EC 6.3.4.16
   3 H(+) + carbamoyl phosphate(2-) + 2 ADP + phosphate ⇌ CO(2) + NH4(+) + H2O + 2 ATP  (intracellular)
   Genes: arcC or MetaCyc_GHOF_1549_MONOMER
   KEGG R00149

18. L-Glutamine amidohydrolase, EC 1.4.1.13, 1.4.7.1, 3.5.1.2, 3.5.1.38, 4.3.3.6, 6.3.5.4, 6.3.5.5
   H2O + L-glutamine zwitterion ⇌ NH4(+) + L-glutamate  (intracellular)
   Genes: MPET_RS06365 or MetaCyc_GHOF_1301_MONOMER or MetaCyc_GHOF_1970_MONOMER or MetaCyc_GHOF_2139_MONOMER or MetaCyc_GHOF_83_MONOMER or MetaCyc_GHOF_1290_MONOMER or MetaCyc_GHOF_1550_MONOMER or MetaCyc_GHOF_1767_MONOMER
   KEGG R00256

19. L-Asparagine amidohydrolase, EC 3.5.1.1, 3.5.1.38, 3.5.5.4
   NH4(+) + L-aspartate(1-) ⇌ L-asparagine zwitterion + H2O  (intracellular)
   Genes: asnB or MPET_RS09750
   KEGG R00485

20. Succinate-semialdehyde:NAD+ oxidoreductase, EC 1.2.1.16, 1.2.1.24
   2 H(+) + NADH(2-) + succinate(2-) ⇌ 4-oxobutanoate + H2O + NAD(+)  (intracellular)
   Genes: MPET_RS12940
   KEGG R00713

21. Succinate-semialdehyde:NADP+ oxidoreductase, EC 1.2.1.16, 1.2.1.79
   2 H(+) + succinate(2-) + NADPH ⇌ 4-oxobutanoate + H2O + NADP(+)  (intracellular)
   Genes: MPET_RS12940
   KEGG R00714

22. L-Citrulline:L-aspartate ligase (AMP-forming), EC 6.3.4.5
   H(+) + diphosphate(3-) + AMP + (N(omega)-L-arginino)succinate(1-) ⇌ L-citrulline zwitterion + ATP + L-aspartate(1-)  (intracellular)
   Genes: MPET_RS06720 or MetaCyc_GHOF_1354_MONOMER
   KEGG R01954

23. 2-(Nomega-L-arginino)succinate arginine-lyase (fumarate-forming), EC 4.3.2.1
   L-argininium(1+) + fumarate(2-) ⇌ (N(omega)-L-arginino)succinate(1-)  (intracellular)
   Genes: argH or MetaCyc_GHOF_2335_MONOMER
   KEGG R01086

Genes: purF, MetaCyc_GHOF_2714_MONOMER, purB, MetaCyc_GHOF_1959_MONOMER, MPET_RS00035, MetaCyc_GHOF_7_MONOMER, carB, carA, MetaCyc_GHOF_1550_MONOMER, pyrI, pyrB, MetaCyc_GHOF_959_MONOMER, MetaCyc_GHOF_960_MONOMER, asnB, MPET_RS09750, gltA, MetaCyc_GHOF_1970_MONOMER, MetaCyc_GHOF_83_MONOMER, MPET_RS02235, MetaCyc_GHOF_451_MONOMER, MPET_RS01600, MPET_RS06735, MetaCyc_GHOF_323_MONOMER, MPET_RS06720, MetaCyc_GHOF_1354_MONOMER, argH, MetaCyc_GHOF_2335_MONOMER, MPET_RS12940, MPET_RS11570, MetaCyc_GHOF_2139_MONOMER, MetaCyc_GHOF_1290_MONOMER, MetaCyc_GHOF_1767_MONOMER, MetaCyc_GHOF_2343_MONOMER, gad, MetaCyc_GHOF_2484_MONOMER, MPET_RS06365, MetaCyc_GHOF_1282_MONOMER, MetaCyc_GHOF_1301_MONOMER, arcC, MetaCyc_GHOF_1549_MONOMER